One subsystem of AGORA 1.03 Bifidobacterium pseudolongum subsp. Pseudolongum DSM 20099, a genome-scale metabolic model of Bifidobacterium pseudolongum subsp. Pseudolongum DSM 20099: 8 reactions and 11 genes.

1. 2-Hydroxybutyrate:NAD+ Oxidoreductase, EC 1.1.1.27
   2-Hydroxybutyrate + NAD+ <=> 2-Oxobutanoate + H+ + NADH  (cytosol)
   Genes: g.239965.CDS.414 or g.239965.CDS.1318

2. 2-Oxobutanoate formate lyase, EC 2.3.1, 2.3.1.54
   2-Oxobutanoate + CoA => Formate + Propanoyl-CoA  (cytosol)
   Genes: g.239965.CDS.461

3. Phosphate acetyltransferase, EC 2.3.1.222, 2.3.1.8
   phosphate + Propanoyl-CoA => CoA + Propanoyl phosphate  (cytosol)
   Genes: g.239965.CDS.253

4. Propionate kinase, EC 2.7.2.15
   ADP + Propanoyl phosphate <=> ATP + propionate  (cytosol)
   Genes: g.239965.CDS.722

5. S 2 Methyl 3 oxopropanoyl CoA pyruvate carboxyltransferase
   (S)-methylmalonyl-CoA(5-) + pyruvate <=> Oxaloacetate + Propanoyl-CoA  (cytosol)
   Genes: g.239965.CDS.811

6. Malonyl CoA pyruvate carboxytransferase
   Malonyl-CoA + pyruvate <=> Acetyl-CoA + Oxaloacetate  (cytosol)
   Genes: g.239965.CDS.811

7. Acetoacetyl Coenzyme A:Acetate Coa-Transferase, EC 6.2.1.16
   acetoacetate + ATP + CoA => Acetoacetyl-CoA + AMP + Diphosphate  (cytosol)
   Genes: (g.239965.CDS.482 or g.239965.CDS.401 or g.239965.CDS.441 or g.239965.CDS.1154) and unknown gene

8. 3-Oxopropanoate:NADP+ oxidoreductase (decarboxylating, CoA-acetylating)
   CoA + 3-oxopropanoate + NADP+ <=> H+ + Malonyl-CoA + NADPH  (cytosol)
   Genes: g.239965.CDS.1397

Subsystem: Propanoate metabolism